Aromatic Compounds Degradation, B Ketoadipate pathway in Leuconostoc citreum KM20
Subsystem of EMBL GEMs Leuconostoc citreum KM20, a genome-scale metabolic model of Leuconostoc citreum KM20. It holds 6 reactions and 1 gene.
The model file names no subsystems; reactions are grouped by the subsystem or pathway that their identifiers have in BiGG, VMH, KEGG or MetaCyc, so a group may be only a fragment of its pathway.

- 3-Dehydroshikimate => H2O + 3,4-Dihydroxybenzoate in the cytosol. Dehydroshikimate dehydratase (EC 4.2.1.118), no gene assigned.
- O2 + 3,4-Dihydroxybenzoate => 2 H+ + Cis,cis-Butadiene-1,2,4-tricarboxylate in the cytosol. Protocatechuate 3 4 dioxygenase (EC 1.13.11.3), no gene assigned.
- H+ + Cis,cis-Butadiene-1,2,4-tricarboxylate => 4-Carboxymuconolactone in the cytosol. MUCCY kt (EC 5.5.1.2), no gene assigned.
- H+ + 4-Carboxymuconolactone => CO2 + 5-Oxo-4,5-dihydrofuran-2-acetate in the cytosol. 4CMLCL kt (EC 4.1.1.44), no gene assigned.
- H2O + 5-Oxo-4,5-dihydrofuran-2-acetate => H+ + 3-Oxoadipate in the cytosol. 3-oxoadipate enol-lactone hydrolase (EC 3.1.1.24), encoded by FGL72_RS06550 [WP_004905161_1].
- Succinyl-CoA + 3-Oxoadipate => 3-Oxoadipyl-CoA + Succinate in the cytosol. 3-oxoadipate CoA-transferase (EC 2.8.3.6), no gene assigned.